Path2Models BMID000000140417: Thiamine metabolism
Organism: Oceanithermus profundus (strain DSM 14977 / NBRC 100410 / VKM B-2274 / 506)
10 reactions and 7 genes.
The model assigns no subsystems; reactions are grouped by the KEGG pathway of their KEGG reaction, so a group may be only a fragment of its pathway. Arrows are two-way because the pipeline did not curate directions.

1. ATP:thiamine-diphosphate phosphotransferase, EC 2.7.4.15, 2.7.6.2
   Thiamin triphosphate + ADP <-> ATP + Thiamine diphosphate  (intracellular)
   Genes: Ocepr_0443

2. ATP:thiamine diphosphotransferase, EC 2.7.6.2
   H(+) + AMP + Thiamine diphosphate <-> ATP + Thiamine  (intracellular)
   Genes: Ocepr_0443

3. ATP:thiamine phosphotransferase, EC 2.7.1.89
   H(+) + thiamine(1+) monophosphate(2-) + ADP <-> ATP + Thiamine  (intracellular)
   Genes: Ocepr_0718

4. Thiamin hydrolase, EC 3.5.99.2
   H2O + Thiamine <-> H(+) + 4-amino-5-hydroxymethyl-2-methylpyrimidine + 5-(2-hydroxyethyl)-4-methylthiazole  (intracellular)
   Genes: Ocepr_0007

5. thiamin monophosphate phosphohydrolase, EC 3.1.3.-
   H2O + thiamine(1+) monophosphate(2-) <-> phosphate + Thiamine  (intracellular)
   Genes: Ocepr_0718

6. Thiamin-triphosphate phosphohydrolase, EC 3.6.1.28
   Thiamin triphosphate + H2O <-> H(+) + Thiamine diphosphate + phosphate  (intracellular)
   Genes: Ocepr_0443

7. L-cysteine:[ThiI] sulfurtransferase, EC 2.8.1.7
   L-cysteine zwitterion + [Enzyme]-cysteine <-> L-alanine zwitterion + [Enzyme]-S-sulfanylcysteine  (intracellular)
   Genes: Ocepr_1414

8. R07461
   [Enzyme]-S-sulfanylcysteine + C15813 <-> C15814  (intracellular)
   Genes: Ocepr_1227

9. 1-Deoxy-D-xylulose-5-phosphate pyruvate-lyase (carboxylating), EC 2.2.1.7
   H(+) + pyruvate + D-glyceraldehyde 3-phosphate <-> CO(2) + 1-deoxy-D-xylulose 5-phosphate(2-)  (intracellular)
   Genes: Ocepr_1962 or MetaCyc_GH5I_2006_MONOMER

10. 2-(2-carboxy-4-methylthiazol-5-yl)ethyl phosphate isomerase, EC 5.3.99.10
   2-(2-carboxy-4-methylthiazol-5-yl)ethyl phosphate <-> (R,Z)- 2-(2-carboxy-4-methylthiazol-5(2H)-ylidene)ethyl phosphate  (intracellular)

Genes: Ocepr_0443, Ocepr_0718, Ocepr_0007, Ocepr_1227, Ocepr_1414, Ocepr_1962, MetaCyc_GH5I_2006_MONOMER